One subsystem of SRR9222191.asm1 (Gibbons-Lab/2021_microbiome_course_data), a genome-scale metabolic model of an organism or community that the file does not name: 6 reactions and 3 genes.
The model file names no subsystems; reactions are grouped by the subsystem or pathway that their identifiers have in BiGG, VMH, KEGG or MetaCyc, so a group may be only a fragment of its pathway.

- Fumarate + Toluene ⇌ Benzylsuccinate in the cytosol. Benzylsuccinate synthase (EC 4.1.99.11), encoded by k79_35_47.
- (Hydroxymethylphenyl)succinyl-CoA + NAD+ ⇌ H+ + NADH + O-Succinylbenzoyl-CoA in the cytosol. 2-[hydroxy(phenyl)methyl]-succinyl-CoA dehydrogenase, encoded by k79_103_15 and k79_132_13.
- CoA + 4 H+ + O-Succinylbenzoyl-CoA ⇌ Benzoyl-CoA + Succinyl-CoA in the cytosol. Benzoylsuccinyl-CoA thiolase, no gene assigned.
- 4-Hydroxybenzaldehyde + H2O + NAD+ ⇌ 4-Hydroxybenzoate + 2 H+ + NADH in the cytosol. 4-hydroxybenzaldehyde dehydrogenase (EC 1.2.1.28, 1.2.1.64), no gene assigned.
- Benzaldehyde + H2O + NAD+ ⇌ Benzoate + 2 H+ + NADH in the cytosol. Benzaldehyde dehydrogenase (EC 1.2.1.28, 1.2.1.29), no gene assigned.
- ATP + Benzoate + CoA + 4 H+ → AMP + Benzoyl-CoA + Diphosphate in the cytosol. Benzoate CoA ligase (EC 6.2.1.25), no gene assigned.

Subsystem: Aromatic Compound degradation